Pathway: Ribosome - Enterobacter hormaechei NCTC 9394
KEGG pathway eclo03010
Organism: Enterobacter hormaechei NCTC 9394 (Prokaryotes > Bacteria > Enterobacteria > Enterobacter)
Projected from a reference pathway through KEGG orthologs, so not all of it need apply to this organism.
Class: Genetic Information Processing > Translation

Genes
  16S (ENC_R_48520): 16S ribosomal RNA [K01977]
  23S (ENC_R_48510): 23S ribosomal RNA [K01980]
  5S (ENC_R_48530): 5S ribosomal RNA [K01985]
  5S (ENC_R_48540): 5S ribosomal RNA [K01985]
  5S (ENC_R_48550): 5S ribosomal RNA [K01985]
  ENC_17720: SSU ribosomal protein S1P [K02945]
  ENC_46920: SSU ribosomal protein S2P [K02967]
  ENC_25280: SSU ribosomal protein S3P [K02982]
  ENC_25170: ribosomal protein S5, bacterial/organelle type [K02988]
  ENC_43000: ribosomal protein S6 [K02990]
  ENC_25400: SSU ribosomal protein S7P [K02992]
  ENC_25200: SSU ribosomal protein S8P [K02994]
  ENC_34730: SSU ribosomal protein S9P [K02996]
  ENC_25350: ribosomal protein S10, bacterial/organelle [K02946]
  ENC_25120: SSU ribosomal protein S11P [K02948]
  ENC_25410: ribosomal protein S12, bacterial/organelle [K02950]
  ENC_25210: SSU ribosomal protein S14P [K02954]
  ENC_34030: SSU ribosomal protein S15P [K02956]
  ENC_28080: SSU ribosomal protein S16P [K02959]
  ENC_25250: 30S ribosomal protein S17 [K02961]
  ENC_43020: ribosomal protein S18 [K02963]
  ENC_25300: SSU ribosomal protein S19P [K02965]
  ENC_45410: SSU ribosomal protein S20P [K02968]
  ENC_33100: SSU ribosomal protein S21P [K02970]
  ENC_01420: LSU ribosomal protein L1P [K02863]
  ENC_25310: ribosomal protein L2, bacterial/organellar [K02886]
  ENC_25340: LSU ribosomal protein L3P [K02906]
  ENC_25330: LSU ribosomal protein L4P [K02926]
  ENC_25220: Ribosomal protein L5 [K02931]
  ENC_25190: LSU ribosomal protein L6P [K02933]
  ENC_43030: LSU ribosomal protein L9P [K02939]
  ENC_01410: LSU ribosomal protein L10P [K02864]
  ENC_01430: LSU ribosomal protein L11P [K02867]
  ENC_01400: LSU ribosomal protein L12P [K02935]
  ENC_34740: LSU ribosomal protein L13P [K02871]
  ENC_25240: LSU ribosomal protein L14P [K02874]
  ENC_25150: LSU ribosomal protein L15P [K02876]
  ENC_25270: LSU ribosomal protein L16P [K02878]
  ENC_25090: LSU ribosomal protein L17P [K02879]
  ENC_25180: LSU ribosomal protein L18P [K02881]
  ENC_28050: LSU ribosomal protein L19P [K02884]
  ENC_14150: LSU ribosomal protein L20P [K02887]
  ENC_34230: LSU ribosomal protein L21P [K02888]
  ENC_25290: LSU ribosomal protein L22P [K02890]
  ENC_25320: Ribosomal protein L23 [K02892]
  ENC_25230: LSU ribosomal protein L24P [K02895]
  ENC_39830: LSU ribosomal protein L25P [K02897]
  ENC_34220: LSU ribosomal protein L27P [K02899]
  ENC_25260: LSU ribosomal protein L29P [K02904]
  ENC_25160: LSU ribosomal protein L30P [K02907]
  ENC_00990: LSU ribosomal protein L31P [K02909]
  ENC_22760: LSU ribosomal protein L31P [K02909]
  ENC_15510: LSU ribosomal protein L32P [K02911]
  ENC_02550: LSU ribosomal protein L33P [K02913]
  ENC_22750: LSU ribosomal protein L36P [K02919]
